# Metabolic pathways - Streptomyces flavusporus (part 1 of 4)
KEGG pathway sflu01100
Organism: Streptomyces flavusporus (Prokaryotes > Bacteria > Actinomycetota > Streptomyces)
Derived from the reference map by orthology, which does not show that the pathway is active here.
Only part of this genome's gene assignments is listed here.
Class: Pathway map

## beta-Oxidation (module M00087, complete in this genome)
Step 1: Palmitoyl-CoA <=> trans-Hexadec-2-enoyl-CoA. Reaction R01279.
Step 2: trans-Hexadec-2-enoyl-CoA <=> (S)-3-Hydroxyhexadecanoyl-CoA. (S)-3-Hydroxyhexadecanoyl-CoA <=> trans-Hexadec-2-enoyl-CoA + H2O (R04738, EC 4.2.1.17). Catalysed by enoyl-CoA hydratase: ACKTSN_14825; 3-hydroxyacyl-CoA dehydrogenase / enoyl-CoA hydratase / 3-hydroxybutyryl-CoA epimerase: ACKTSN_06755.
Step 3: (S)-3-Hydroxyhexadecanoyl-CoA <=> 3-Oxopalmitoyl-CoA. (S)-3-Hydroxyhexadecanoyl-CoA + NAD+ <=> 3-Oxopalmitoyl-CoA + NADH + H+ (R04737, EC 1.1.1.35). Catalysed by 3-hydroxyacyl-CoA dehydrogenase / enoyl-CoA hydratase / 3-hydroxybutyryl-CoA epimerase: ACKTSN_06755.
Step 4: 3-Oxopalmitoyl-CoA <=> Tetradecanoyl-CoA + Acetyl-CoA. Tetradecanoyl-CoA + Acetyl-CoA <=> CoA + 3-Oxopalmitoyl-CoA (R03991, EC 2.3.1.16). Catalysed by acetyl-CoA acyltransferase: ACKTSN_11270, ACKTSN_32770, ACKTSN_34390, ACKTSN_39060, ACKTSN_45185.
Step 5: Tetradecanoyl-CoA <=> trans-Tetradec-2-enoyl-CoA. Reaction R03990.
Step 6: trans-Tetradec-2-enoyl-CoA <=> (S)-3-Hydroxytetradecanoyl-CoA. (S)-3-Hydroxytetradecanoyl-CoA <=> trans-Tetradec-2-enoyl-CoA + H2O (R04740, EC 4.2.1.17). Catalysed by enoyl-CoA hydratase: ACKTSN_14825; 3-hydroxyacyl-CoA dehydrogenase / enoyl-CoA hydratase / 3-hydroxybutyryl-CoA epimerase: ACKTSN_06755.
Step 7: (S)-3-Hydroxytetradecanoyl-CoA <=> 3-Oxotetradecanoyl-CoA. (S)-3-Hydroxytetradecanoyl-CoA + NAD+ <=> 3-Oxotetradecanoyl-CoA + NADH (R04739, EC 1.1.1.35). Catalysed by 3-hydroxyacyl-CoA dehydrogenase / enoyl-CoA hydratase / 3-hydroxybutyryl-CoA epimerase: ACKTSN_06755.
Step 8: 3-Oxotetradecanoyl-CoA <=> Lauroyl-CoA + Acetyl-CoA. Lauroyl-CoA + Acetyl-CoA <=> CoA + 3-Oxotetradecanoyl-CoA (R03858, EC 2.3.1.16). Catalysed by acetyl-CoA acyltransferase: ACKTSN_11270, ACKTSN_32770, ACKTSN_34390, ACKTSN_39060, ACKTSN_45185.
Step 9: Lauroyl-CoA <=> 2-trans-Dodecenoyl-CoA. Reaction R03857.
Step 10: 2-trans-Dodecenoyl-CoA <=> (S)-3-Hydroxydodecanoyl-CoA. (S)-3-Hydroxydodecanoyl-CoA <=> 2-trans-Dodecenoyl-CoA + H2O (R04170, EC 4.2.1.17). Catalysed by enoyl-CoA hydratase: ACKTSN_14825; 3-hydroxyacyl-CoA dehydrogenase / enoyl-CoA hydratase / 3-hydroxybutyryl-CoA epimerase: ACKTSN_06755.
Step 11: (S)-3-Hydroxydodecanoyl-CoA <=> 3-Oxododecanoyl-CoA. (S)-3-Hydroxydodecanoyl-CoA + NAD+ <=> 3-Oxododecanoyl-CoA + NADH + H+ (R04741, EC 1.1.1.35). Catalysed by 3-hydroxyacyl-CoA dehydrogenase / enoyl-CoA hydratase / 3-hydroxybutyryl-CoA epimerase: ACKTSN_06755.
Step 12: 3-Oxododecanoyl-CoA <=> Decanoyl-CoA + Acetyl-CoA. Decanoyl-CoA + Acetyl-CoA <=> CoA + 3-Oxododecanoyl-CoA (R04742, EC 2.3.1.16). Catalysed by acetyl-CoA acyltransferase: ACKTSN_11270, ACKTSN_32770, ACKTSN_34390, ACKTSN_39060, ACKTSN_45185.
Step 13: Decanoyl-CoA <=> trans-Dec-2-enoyl-CoA. Reaction R04754.
Step 14: trans-Dec-2-enoyl-CoA <=> (S)-Hydroxydecanoyl-CoA. (S)-Hydroxydecanoyl-CoA <=> trans-Dec-2-enoyl-CoA + H2O (R04744, EC 4.2.1.17). Catalysed by enoyl-CoA hydratase: ACKTSN_14825; 3-hydroxyacyl-CoA dehydrogenase / enoyl-CoA hydratase / 3-hydroxybutyryl-CoA epimerase: ACKTSN_06755.
Step 15: (S)-Hydroxydecanoyl-CoA <=> 3-Oxodecanoyl-CoA. Reaction R04743.
Step 16: 3-Oxodecanoyl-CoA <=> Octanoyl-CoA + Acetyl-CoA. Octanoyl-CoA + Acetyl-CoA <=> CoA + 3-Oxodecanoyl-CoA (R03778, EC 2.3.1.16). Catalysed by acetyl-CoA acyltransferase: ACKTSN_11270, ACKTSN_32770, ACKTSN_34390, ACKTSN_39060, ACKTSN_45185.
Step 17: Octanoyl-CoA <=> trans-Oct-2-enoyl-CoA. Reaction R03777.
Step 18: trans-Oct-2-enoyl-CoA <=> (S)-3-Hydroxyoctanoyl-CoA. (S)-3-Hydroxyoctanoyl-CoA <=> trans-Oct-2-enoyl-CoA + H2O (R04746, EC 4.2.1.17). Catalysed by enoyl-CoA hydratase: ACKTSN_14825; 3-hydroxyacyl-CoA dehydrogenase / enoyl-CoA hydratase / 3-hydroxybutyryl-CoA epimerase: ACKTSN_06755.
Step 19: (S)-3-Hydroxyoctanoyl-CoA <=> 3-Oxooctanoyl-CoA. (S)-3-Hydroxyoctanoyl-CoA + NAD+ <=> 3-Oxooctanoyl-CoA + NADH + H+ (R04745, EC 1.1.1.35). Catalysed by 3-hydroxyacyl-CoA dehydrogenase / enoyl-CoA hydratase / 3-hydroxybutyryl-CoA epimerase: ACKTSN_06755.
Step 20: 3-Oxooctanoyl-CoA <=> Hexanoyl-CoA + Acetyl-CoA. Hexanoyl-CoA + Acetyl-CoA <=> CoA + 3-Oxooctanoyl-CoA (R04747, EC 2.3.1.16). Catalysed by acetyl-CoA acyltransferase: ACKTSN_11270, ACKTSN_32770, ACKTSN_34390, ACKTSN_39060, ACKTSN_45185.
Step 21: Hexanoyl-CoA <=> trans-Hex-2-enoyl-CoA. Reaction R04751.
Step 22: trans-Hex-2-enoyl-CoA <=> (S)-Hydroxyhexanoyl-CoA. (S)-Hydroxyhexanoyl-CoA <=> trans-Hex-2-enoyl-CoA + H2O (R04749, EC 4.2.1.17). Catalysed by enoyl-CoA hydratase: ACKTSN_14825; 3-hydroxyacyl-CoA dehydrogenase / enoyl-CoA hydratase / 3-hydroxybutyryl-CoA epimerase: ACKTSN_06755.
Step 23: (S)-Hydroxyhexanoyl-CoA <=> 3-Oxohexanoyl-CoA. (S)-Hydroxyhexanoyl-CoA + NAD+ <=> 3-Oxohexanoyl-CoA + NADH + H+ (R04748, EC 1.1.1.35). Catalysed by 3-hydroxyacyl-CoA dehydrogenase / enoyl-CoA hydratase / 3-hydroxybutyryl-CoA epimerase: ACKTSN_06755.
Step 24: 3-Oxohexanoyl-CoA <=> Butanoyl-CoA + Acetyl-CoA. Acetyl-CoA + Butanoyl-CoA <=> CoA + 3-Oxohexanoyl-CoA (R01177, EC 2.3.1.16, 2.3.1.9). Catalysed by acetyl-CoA C-acetyltransferase: ACKTSN_05945, ACKTSN_06760, ACKTSN_15125, ACKTSN_28040, ACKTSN_44100; acetyl-CoA acyltransferase: ACKTSN_11270, ACKTSN_32770, ACKTSN_34390, ACKTSN_39060, ACKTSN_45185.
Step 25: Butanoyl-CoA <=> Crotonoyl-CoA. Reaction R01175.
Step 26: Crotonoyl-CoA <=> (S)-3-Hydroxybutanoyl-CoA. (S)-3-Hydroxybutanoyl-CoA <=> Crotonoyl-CoA + H2O (R03026, EC 4.2.1.17). Catalysed by enoyl-CoA hydratase: ACKTSN_14825; 3-hydroxyacyl-CoA dehydrogenase / enoyl-CoA hydratase / 3-hydroxybutyryl-CoA epimerase: ACKTSN_06755.
Step 27: (S)-3-Hydroxybutanoyl-CoA <=> Acetoacetyl-CoA. (S)-3-Hydroxybutanoyl-CoA + NAD+ <=> Acetoacetyl-CoA + NADH + H+ (R01975, EC 1.1.1.35). Catalysed by 3-hydroxyacyl-CoA dehydrogenase / enoyl-CoA hydratase / 3-hydroxybutyryl-CoA epimerase: ACKTSN_06755.
Step 28: Acetoacetyl-CoA <=> Acetyl-CoA. 2 Acetyl-CoA <=> CoA + Acetoacetyl-CoA (R00238, EC 2.3.1.16, 2.3.1.9). Catalysed by acetyl-CoA C-acetyltransferase: ACKTSN_05945, ACKTSN_06760, ACKTSN_15125, ACKTSN_28040, ACKTSN_44100; acetyl-CoA acyltransferase: ACKTSN_11270, ACKTSN_32770, ACKTSN_34390, ACKTSN_39060, ACKTSN_45185.

## Valine/isoleucine biosynthesis, pyruvate => valine / 2-oxobutanoate => isoleucine (module M00019, complete in this genome)
Step 1: Pyruvate <=> (S)-2-Acetolactate. (S)-2-Acetolactate + CO2 <=> 2 Pyruvate (R00226, EC 2.2.1.6). Catalysed by acetolactate synthase I/II/III large subunit: ACKTSN_14435, ACKTSN_30115; acetolactate synthase I/III small subunit: ilvN (ACKTSN_14430).
Step 2: (S)-2-Acetolactate <=> 3-Hydroxy-3-methyl-2-oxobutanoic acid (R05071, EC 1.1.1.86). Catalysed by ketol-acid reductoisomerase: ilvC (ACKTSN_14425).
Step 3: 3-Hydroxy-3-methyl-2-oxobutanoic acid => (R)-2,3-Dihydroxy-3-methylbutanoate. (R)-2,3-Dihydroxy-3-methylbutanoate + NADP+ <=> 3-Hydroxy-3-methyl-2-oxobutanoic acid + NADPH + H+ (R04440, EC 1.1.1.86). Catalysed by ketol-acid reductoisomerase: ilvC.
  Alternative to steps 2-3: (S)-2-Acetolactate => (R)-2,3-Dihydroxy-3-methylbutanoate. (R)-2,3-Dihydroxy-3-methylbutanoate + NADP+ <=> (S)-2-Acetolactate + NADPH + H+ (R04439, EC 1.1.1.86). Catalysed by ketol-acid reductoisomerase: ilvC.
Step 4: (R)-2,3-Dihydroxy-3-methylbutanoate <=> 3-Methyl-2-oxobutanoic acid. (R)-2,3-Dihydroxy-3-methylbutanoate <=> 3-Methyl-2-oxobutanoic acid + H2O (R04441, EC 4.2.1.9). Catalysed by dihydroxy-acid dehydratase: ilvD (ACKTSN_20650).
Step 5: 3-Methyl-2-oxobutanoic acid <=> L-Valine. Reaction R01214.
Step 6: New starting compound: 2-Oxobutanoate <=> (S)-2-Aceto-2-hydroxybutanoate. Pyruvate + 2-Oxobutanoate <=> (S)-2-Aceto-2-hydroxybutanoate + CO2 (R08648, EC 2.2.1.6). Catalysed by acetolactate synthase I/II/III large subunit: ACKTSN_14435, ACKTSN_30115; acetolactate synthase I/III small subunit: ilvN.
Step 7: (S)-2-Aceto-2-hydroxybutanoate <=> (R)-3-Hydroxy-3-methyl-2-oxopentanoate (R05069, EC 1.1.1.86). Catalysed by ketol-acid reductoisomerase: ilvC.
Step 8: (R)-3-Hydroxy-3-methyl-2-oxopentanoate => (R)-2,3-Dihydroxy-3-methylpentanoate. (R)-2,3-Dihydroxy-3-methylpentanoate + NADP+ <=> (R)-3-Hydroxy-3-methyl-2-oxopentanoate + NADPH + H+ (R05068, EC 1.1.1.86). Catalysed by ketol-acid reductoisomerase: ilvC.
Step 9: (R)-2,3-Dihydroxy-3-methylpentanoate <=> (S)-3-Methyl-2-oxopentanoic acid. (R)-2,3-Dihydroxy-3-methylpentanoate <=> (S)-3-Methyl-2-oxopentanoic acid + H2O (R05070, EC 4.2.1.9). Catalysed by dihydroxy-acid dehydratase: ilvD.
Step 10: (S)-3-Methyl-2-oxopentanoic acid <=> L-Isoleucine. Reaction R02199.

## De novo purine biosynthesis, PRPP + glutamine => IMP (module M00048, complete in this genome)
Step 1: 5-Phospho-alpha-D-ribose 1-diphosphate + L-Glutamine <=> 5-Phosphoribosylamine. 5-Phosphoribosylamine + Diphosphate + L-Glutamate <=> L-Glutamine + 5-Phospho-alpha-D-ribose 1-diphosphate + H2O (R01072, EC 2.4.2.14). Catalysed by amidophosphoribosyltransferase: purF (ACKTSN_24540).
Step 2: 5-Phosphoribosylamine <=> 5'-Phosphoribosylglycinamide. ATP + 5-Phosphoribosylamine + Glycine <=> ADP + Orthophosphate + 5'-Phosphoribosylglycinamide (R04144, EC 6.3.4.13). Catalysed by phosphoribosylamine---glycine ligase: purD (ACKTSN_24465).
Step 3: 5'-Phosphoribosylglycinamide <=> 5'-Phosphoribosyl-N-formylglycinamide. 10-Formyltetrahydrofolate + 5'-Phosphoribosylglycinamide <=> Tetrahydrofolate + 5'-Phosphoribosyl-N-formylglycinamide (R04325, EC 2.1.2.2). Catalysed by phosphoribosylglycinamide formyltransferase 1: purN (ACKTSN_18495).
Step 4: 5'-Phosphoribosyl-N-formylglycinamide <=> 2-(Formamido)-N1-(5'-phosphoribosyl)acetamidine. ATP + 5'-Phosphoribosyl-N-formylglycinamide + L-Glutamine + H2O <=> ADP + Orthophosphate + 2-(Formamido)-N1-(5'-phosphoribosyl)acetamidine + L-Glutamate (R04463, EC 6.3.5.3). Catalysed by phosphoribosylformylglycinamidine synthase subunit PurS: purS (ACKTSN_24515); phosphoribosylformylglycinamidine synthase subunit PurQ / glutaminase: purQ (ACKTSN_24520); phosphoribosylformylglycinamidine synthase subunit PurL: purL (ACKTSN_24525).
Step 5: 2-(Formamido)-N1-(5'-phosphoribosyl)acetamidine <=> Aminoimidazole ribotide. ATP + 2-(Formamido)-N1-(5'-phosphoribosyl)acetamidine <=> ADP + Orthophosphate + Aminoimidazole ribotide (R04208, EC 6.3.3.1). Catalysed by phosphoribosylformylglycinamidine cyclo-ligase: purM (ACKTSN_24545).
Step 6: Aminoimidazole ribotide <=> 5-Carboxyamino-1-(5-phospho-D-ribosyl)imidazole. Reaction R07404.
Step 7: 5-Carboxyamino-1-(5-phospho-D-ribosyl)imidazole <=> 1-(5-Phospho-D-ribosyl)-5-amino-4-imidazolecarboxylate. Reaction R07405.
Step 8: 1-(5-Phospho-D-ribosyl)-5-amino-4-imidazolecarboxylate <=> 1-(5'-Phosphoribosyl)-5-amino-4-(N-succinocarboxamide)-imidazole. Reaction R04591.
Step 9: 1-(5'-Phosphoribosyl)-5-amino-4-(N-succinocarboxamide)-imidazole <=> 1-(5'-Phosphoribosyl)-5-amino-4-imidazolecarboxamide. 1-(5'-Phosphoribosyl)-5-amino-4-(N-succinocarboxamide)-imidazole <=> Fumarate + 1-(5'-Phosphoribosyl)-5-amino-4-imidazolecarboxamide (R04559, EC 4.3.2.2). Catalysed by adenylosuccinate lyase: purB (ACKTSN_40520).
Step 10: 1-(5'-Phosphoribosyl)-5-amino-4-imidazolecarboxamide <=> 1-(5'-Phosphoribosyl)-5-formamido-4-imidazolecarboxamide. 10-Formyltetrahydrofolate + 1-(5'-Phosphoribosyl)-5-amino-4-imidazolecarboxamide <=> Tetrahydrofolate + 1-(5'-Phosphoribosyl)-5-formamido-4-imidazolecarboxamide (R04560, EC 2.1.2.3). Catalysed by phosphoribosylaminoimidazolecarboxamide formyltransferase / IMP cyclohydrolase: purH (ACKTSN_18490).
Step 11: 1-(5'-Phosphoribosyl)-5-formamido-4-imidazolecarboxamide <=> IMP. IMP + H2O <=> 1-(5'-Phosphoribosyl)-5-formamido-4-imidazolecarboxamide (R01127, EC 3.5.4.10). Catalysed by phosphoribosylaminoimidazolecarboxamide formyltransferase / IMP cyclohydrolase: purH.

## Lysine biosynthesis, succinyl-DAP pathway, aspartate => lysine (module M00016, complete in this genome)
Step 1: L-Aspartate <=> 4-Phospho-L-aspartate. ATP + L-Aspartate <=> ADP + 4-Phospho-L-aspartate (R00480, EC 2.7.2.4). Catalysed by aspartate kinase: ACKTSN_21875.
Step 2: 4-Phospho-L-aspartate <=> L-Aspartate 4-semialdehyde. L-Aspartate 4-semialdehyde + Orthophosphate + NADP+ <=> 4-Phospho-L-aspartate + NADPH + H+ (R02291, EC 1.2.1.11). Catalysed by aspartate-semialdehyde dehydrogenase: ACKTSN_21870.
Step 3: L-Aspartate 4-semialdehyde <=> (2S,4S)-4-Hydroxy-2,3,4,5-tetrahydrodipicolinate. L-Aspartate 4-semialdehyde + Pyruvate <=> (2S,4S)-4-Hydroxy-2,3,4,5-tetrahydrodipicolinate + H2O (R10147, EC 4.3.3.7). Catalysed by 4-hydroxy-tetrahydrodipicolinate synthase: dapA (ACKTSN_13255), ACKTSN_31490.
Step 4: (2S,4S)-4-Hydroxy-2,3,4,5-tetrahydrodipicolinate <=> 2,3,4,5-Tetrahydrodipicolinate. 2,3,4,5-Tetrahydrodipicolinate + NAD+ + H2O <=> (2S,4S)-4-Hydroxy-2,3,4,5-tetrahydrodipicolinate + NADH + H+ (R04198, EC 1.17.1.8). Catalysed by 4-hydroxy-tetrahydrodipicolinate reductase: dapB (ACKTSN_13280). Alternatively: 2,3,4,5-Tetrahydrodipicolinate + NADP+ + H2O <=> (2S,4S)-4-Hydroxy-2,3,4,5-tetrahydrodipicolinate + NADPH + H+ (R04199, EC 1.17.1.8). Catalysed by 4-hydroxy-tetrahydrodipicolinate reductase: dapB.
Step 5: 2,3,4,5-Tetrahydrodipicolinate <=> N-Succinyl-2-L-amino-6-oxoheptanedioate. Succinyl-CoA + 2,3,4,5-Tetrahydrodipicolinate + H2O <=> CoA + N-Succinyl-2-L-amino-6-oxoheptanedioate (R04365, EC 2.3.1.117). Catalysed by 2,3,4,5-tetrahydropyridine-2,6-dicarboxylate N-succinyltransferase: dapD (ACKTSN_35140).
Step 6: N-Succinyl-2-L-amino-6-oxoheptanedioate <=> N-Succinyl-LL-2,6-diaminoheptanedioate. Reaction R04475.
Step 7: N-Succinyl-LL-2,6-diaminoheptanedioate <=> LL-2,6-Diaminoheptanedioate. N-Succinyl-LL-2,6-diaminoheptanedioate + H2O <=> Succinate + LL-2,6-Diaminoheptanedioate (R02734, EC 3.5.1.18). Catalysed by succinyl-diaminopimelate desuccinylase: dapE (ACKTSN_16725), dapE (ACKTSN_45605).
Step 8: LL-2,6-Diaminoheptanedioate <=> meso-2,6-Diaminoheptanedioate (R02735, EC 5.1.1.7). Catalysed by diaminopimelate epimerase: dapF (ACKTSN_12995).
Step 9: meso-2,6-Diaminoheptanedioate <=> L-Lysine. Reaction R00451.

## Histidine biosynthesis, PRPP => histidine (module M00026, complete in this genome)
Step 1: 5-Phospho-alpha-D-ribose 1-diphosphate <=> 1-(5-Phospho-D-ribosyl)-ATP. 1-(5-Phospho-D-ribosyl)-ATP + Diphosphate <=> ATP + 5-Phospho-alpha-D-ribose 1-diphosphate (R01071, EC 2.4.2.17). Catalysed by ATP phosphoribosyltransferase: hisG (ACKTSN_38290).
Step 2: 1-(5-Phospho-D-ribosyl)-ATP <=> Phosphoribosyl-AMP. Reaction R04035.
Step 3: Phosphoribosyl-AMP <=> 5-(5-Phospho-D-ribosylaminoformimino)-1-(5-phosphoribosyl)-imidazole-4-carboxamide. Phosphoribosyl-AMP + H2O <=> 5-(5-Phospho-D-ribosylaminoformimino)-1-(5-phosphoribosyl)-imidazole-4-carboxamide (R04037, EC 3.5.4.19). Catalysed by phosphoribosyl-AMP cyclohydrolase: hisI (ACKTSN_34255).
Step 4: 5-(5-Phospho-D-ribosylaminoformimino)-1-(5-phosphoribosyl)-imidazole-4-carboxamide <=> N-(5'-Phospho-D-1'-ribulosylformimino)-5-amino-1-(5''-phospho-D-ribosyl)-4-imidazolecarboxamide. Reaction R04640.
Step 5: N-(5'-Phospho-D-1'-ribulosylformimino)-5-amino-1-(5''-phospho-D-ribosyl)-4-imidazolecarboxamide <=> D-erythro-1-(Imidazol-4-yl)glycerol 3-phosphate. N-(5'-Phospho-D-1'-ribulosylformimino)-5-amino-1-(5''-phospho-D-ribosyl)-4-imidazolecarboxamide + L-Glutamine <=> D-erythro-1-(Imidazol-4-yl)glycerol 3-phosphate + 1-(5'-Phosphoribosyl)-5-amino-4-imidazolecarboxamide + L-Glutamate (R04558, EC 4.3.2.10). Catalysed by imidazole glycerol-phosphate synthase subunit HisF: hisF (ACKTSN_34235); imidazole glycerol-phosphate synthase subunit HisH: hisH (ACKTSN_34220).
Step 6: D-erythro-1-(Imidazol-4-yl)glycerol 3-phosphate <=> 3-(Imidazol-4-yl)-2-oxopropyl phosphate. Reaction R03457.
Step 7: 3-(Imidazol-4-yl)-2-oxopropyl phosphate <=> L-Histidinol phosphate. Reaction R03243.
Step 8: L-Histidinol phosphate <=> L-Histidinol. L-Histidinol phosphate + H2O <=> L-Histidinol + Orthophosphate (R03013, EC 3.1.3.15). Catalysed by histidinol-phosphatase: hisN (ACKTSN_16285).
Step 9: L-Histidinol <=> L-Histidinal. L-Histidinol + NAD+ <=> L-Histidinal + NADH + H+ (R03012, EC 1.1.1.23). Catalysed by histidinol dehydrogenase: hisD (ACKTSN_34200).
Step 10: L-Histidinal <=> L-Histidine. L-Histidinal + H2O + NAD+ <=> L-Histidine + NADH + H+ (R01163, EC 1.1.1.23). Catalysed by histidinol dehydrogenase: hisD.

## Glycolysis (Embden-Meyerhof pathway), glucose => pyruvate (module M00001, complete in this genome)
Step 1: alpha-D-Glucose <=> alpha-D-Glucose 6-phosphate. Polyphosphate + alpha-D-Glucose <=> Polyphosphate + alpha-D-Glucose 6-phosphate (R02189, EC 2.7.1.63). Catalysed by polyphosphate glucokinase: ppgK (ACKTSN_17110).
Step 2: alpha-D-Glucose 6-phosphate <=> D-Fructose 6-phosphate (R13199, EC 5.3.1.9). Catalysed by glucose-6-phosphate isomerase: pgi (ACKTSN_07230), pgi (ACKTSN_34985).
Step 3: D-Fructose 6-phosphate <=> D-Fructose 1,6-bisphosphate. ATP + D-Fructose 6-phosphate <=> ADP + D-Fructose 1,6-bisphosphate (R00756, EC 2.7.1.11). Catalysed by ATP-dependent phosphofructokinase / diphosphate-dependent phosphofructokinase: ACKTSN_14980, ACKTSN_33875.
Step 4: D-Fructose 1,6-bisphosphate <=> Glycerone phosphate + D-Glyceraldehyde 3-phosphate. Reaction R01068.
Step 5: Glycerone phosphate <=> D-Glyceraldehyde 3-phosphate. D-Glyceraldehyde 3-phosphate <=> Glycerone phosphate (R01015, EC 5.3.1.1). Catalysed by triosephosphate isomerase (TIM): tpiA (ACKTSN_34970).
Step 6: D-Glyceraldehyde 3-phosphate <=> 3-Phospho-D-glyceroyl phosphate. Reaction R01061 or R01063.
Step 7: 3-Phospho-D-glyceroyl phosphate <=> 3-Phospho-D-glycerate. Reaction R01512.
Step 8: 3-Phospho-D-glycerate <=> 2-Phospho-D-glycerate. Reaction R01518.
Step 9: 2-Phospho-D-glycerate <=> Phosphoenolpyruvate. 2-Phospho-D-glycerate <=> Phosphoenolpyruvate + H2O (R00658, EC 4.2.1.11). Catalysed by enolase 1/2/3: eno (ACKTSN_27890).
Step 10: Phosphoenolpyruvate <=> Pyruvate. ATP + Pyruvate <=> ADP + Phosphoenolpyruvate (R00200, EC 2.7.1.40). Catalysed by pyruvate kinase: pyk (ACKTSN_14995), pyk (ACKTSN_34465).

## Cobalamin biosynthesis, cobyrinate a,c-diamide => cobalamin (module M00122, complete in this genome)
Step 1: Cob(II)yrinate a,c diamide <=> Adenosyl cobyrinate a,c diamide. 2 ATP + 2 Cob(II)yrinate a,c diamide + [Reduced NADPH---hemoprotein reductase] <=> 2 Triphosphate + 2 Adenosyl cobyrinate a,c diamide + [Oxidized NADPH---hemoprotein reductase] (R12184, EC 2.5.1.17). Catalysed by cob(I)alamin adenosyltransferase: cobO (ACKTSN_35685).
Step 2: Adenosyl cobyrinate a,c diamide <=> Adenosyl cobyrinate hexaamide. Adenosyl cobyrinate a,c diamide + 4 L-Glutamine + 4 ATP + 4 H2O <=> Adenosyl cobyrinate hexaamide + 4 L-Glutamate + 4 Orthophosphate + 4 ADP (R05225, EC 6.3.5.10). Catalysed by adenosylcobyric acid synthase: ACKTSN_35700.
Step 3: Adenosyl cobyrinate hexaamide <=> Adenosyl cobinamide. Reaction R07302.
Step 4: Adenosyl cobinamide <=> Adenosyl cobinamide phosphate. Adenosyl cobinamide + ATP <=> Adenosyl cobinamide phosphate + ADP (R05221, EC 2.7.1.156). Catalysed by adenosylcobinamide kinase / adenosylcobinamide-phosphate guanylyltransferase: ACKTSN_33625. Alternatively: Adenosyl cobinamide + GTP <=> Adenosyl cobinamide phosphate + GDP (R06558, EC 2.7.1.156). Catalysed by adenosylcobinamide kinase / adenosylcobinamide-phosphate guanylyltransferase: ACKTSN_33625.
Step 5: Adenosyl cobinamide phosphate <=> Adenosine-GDP-cobinamide. Adenosyl cobinamide phosphate + GTP <=> Adenosine-GDP-cobinamide + Diphosphate (R05222, EC 2.7.7.62). Catalysed by adenosylcobinamide kinase / adenosylcobinamide-phosphate guanylyltransferase: ACKTSN_33625.
Step 6: New starting compound: Dimethylbenzimidazole <=> N1-(5-Phospho-alpha-D-ribosyl)-5,6-dimethylbenzimidazole. Nicotinate D-ribonucleotide + Dimethylbenzimidazole <=> Nicotinate + N1-(5-Phospho-alpha-D-ribosyl)-5,6-dimethylbenzimidazole + H+ (R04148, EC 2.4.2.21). Catalysed by nicotinate-nucleotide--dimethylbenzimidazole phosphoribosyltransferase: cobT (ACKTSN_33615), cobT (ACKTSN_37705).
Step 7: N1-(5-Phospho-alpha-D-ribosyl)-5,6-dimethylbenzimidazole <=> alpha-Ribazole. Reaction R04594.
Step 8: Adenosine-GDP-cobinamide + alpha-Ribazole <=> Cobamide coenzyme. Reaction R05223.

## C5 isoprenoid biosynthesis, non-mevalonate pathway (module M00096, complete in this genome)
Step 1: D-Glyceraldehyde 3-phosphate + Pyruvate <=> 1-Deoxy-D-xylulose 5-phosphate. Pyruvate + D-Glyceraldehyde 3-phosphate <=> 1-Deoxy-D-xylulose 5-phosphate + CO2 (R05636, EC 2.2.1.7). Catalysed by 1-deoxy-D-xylulose-5-phosphate synthase: dxs (ACKTSN_06580), dxs (ACKTSN_11330).
Step 2: 1-Deoxy-D-xylulose 5-phosphate <=> 2-C-Methyl-D-erythritol 4-phosphate. 2-C-Methyl-D-erythritol 4-phosphate + NADP+ <=> 1-Deoxy-D-xylulose 5-phosphate + NADPH + H+ (R05688, EC 1.1.1.267). Catalysed by 1-deoxy-D-xylulose-5-phosphate reductoisomerase: dxr (ACKTSN_13525).
Step 3: 2-C-Methyl-D-erythritol 4-phosphate <=> 4-(Cytidine 5'-diphospho)-2-C-methyl-D-erythritol. Reaction R05633.
Step 4: 4-(Cytidine 5'-diphospho)-2-C-methyl-D-erythritol <=> 2-Phospho-4-(cytidine 5'-diphospho)-2-C-methyl-D-erythritol. Reaction R05634.
Step 5: 2-Phospho-4-(cytidine 5'-diphospho)-2-C-methyl-D-erythritol <=> 2-C-Methyl-D-erythritol 2,4-cyclodiphosphate. 2-Phospho-4-(cytidine 5'-diphospho)-2-C-methyl-D-erythritol <=> 2-C-Methyl-D-erythritol 2,4-cyclodiphosphate + CMP (R05637, EC 4.6.1.12). Catalysed by 2-C-methyl-D-erythritol 2,4-cyclodiphosphate synthase: ispF (ACKTSN_25360).
Step 6: 2-C-Methyl-D-erythritol 2,4-cyclodiphosphate <=> 1-Hydroxy-2-methyl-2-butenyl 4-diphosphate. 2-C-Methyl-D-erythritol 2,4-cyclodiphosphate + 2 Reduced ferredoxin <=> 1-Hydroxy-2-methyl-2-butenyl 4-diphosphate + H2O + 2 Oxidized ferredoxin (R08689, EC 1.17.7.1). Catalysed by (E)-4-hydroxy-3-methylbut-2-enyl-diphosphate synthase: ispG (ACKTSN_06585), ispG (ACKTSN_13515). Alternatively: 1-Hydroxy-2-methyl-2-butenyl 4-diphosphate + H2O + Oxidized flavodoxin <=> 2-C-Methyl-D-erythritol 2,4-cyclodiphosphate + Reduced flavodoxin (R10859, EC 1.17.7.3). Catalysed by (E)-4-hydroxy-3-methylbut-2-enyl-diphosphate synthase: ispG.
Step 7: 1-Hydroxy-2-methyl-2-butenyl 4-diphosphate <=> Isopentenyl diphosphate. Reaction R05884.
Step 8: Isopentenyl diphosphate <=> Dimethylallyl diphosphate (R01123, EC 5.3.3.2). Catalysed by isopentenyl-diphosphate Delta-isomerase: idi (ACKTSN_06675).

## Pentose phosphate pathway, oxidative phase, glucose-6P => ribulose-5P (module M00006, complete in this genome)
Step 1: beta-D-Glucose 6-phosphate <=> D-Glucono-1,5-lactone 6-phosphate. beta-D-Glucose 6-phosphate + NADP+ <=> D-Glucono-1,5-lactone 6-phosphate + NADPH + H+ (R02736, EC 1.1.1.363, 1.1.1.49). Catalysed by glucose-6-phosphate 1-dehydrogenase: zwf (ACKTSN_07220), zwf (ACKTSN_35045). Alternatively: beta-D-Glucose 6-phosphate + NAD+ <=> D-Glucono-1,5-lactone 6-phosphate + NADH + H+ (R10907, EC 1.1.1.363). Catalysed by glucose-6-phosphate 1-dehydrogenase: zwf.
Step 2: D-Glucono-1,5-lactone 6-phosphate <=> 6-Phospho-D-gluconate. D-Glucono-1,5-lactone 6-phosphate + H2O <=> 6-Phospho-D-gluconate (R02035, EC 3.1.1.31). Catalysed by 6-phosphogluconolactonase: pgl (ACKTSN_35035); 6-phosphogluconolactonase: ACKTSN_03345.
Step 3: 6-Phospho-D-gluconate <=> D-Ribulose 5-phosphate. 6-Phospho-D-gluconate + NADP+ <=> D-Ribulose 5-phosphate + CO2 + NADPH + H+ (R01528, EC 1.1.1.44). Catalysed by 6-phosphogluconate dehydrogenase: gndA (ACKTSN_05285), gnd (ACKTSN_07235), gnd (ACKTSN_23535). Alternatively: 6-Phospho-D-gluconate + NAD+ <=> D-Ribulose 5-phosphate + CO2 + NADH + H+ (R10221, EC 1.1.1.343). Catalysed by 6-phosphogluconate dehydrogenase: gndA, gnd.

## Purine degradation, xanthine => urea (module M00546, complete in this genome)
Step 1: Xanthine <=> Urate. Xanthine + NAD+ + H2O <=> Urate + NADH + H+ (R02103, EC 1.17.1.4). Catalysed by xanthine dehydrogenase YagR molybdenum-binding subunit: ACKTSN_05435; xanthine dehydrogenase YagS FAD-binding subunit: ACKTSN_41485.
Step 2: Urate <=> 5-Hydroxyisourate. Urate + Oxygen + H2O <=> 5-Hydroxyisourate + Hydrogen peroxide (R02106, EC 1.7.3.3). Catalysed by urate oxidase: pucL (ACKTSN_09585).
Step 3: 5-Hydroxyisourate <=> 5-Hydroxy-2-oxo-4-ureido-2,5-dihydro-1H-imidazole-5-carboxylate. 5-Hydroxyisourate + H2O <=> 5-Hydroxy-2-oxo-4-ureido-2,5-dihydro-1H-imidazole-5-carboxylate (R06601, EC 3.5.2.17). Catalysed by 5-hydroxyisourate hydrolase: uraH (ACKTSN_09590).
Step 4: 5-Hydroxy-2-oxo-4-ureido-2,5-dihydro-1H-imidazole-5-carboxylate <=> (S)-Allantoin. Reaction R06604.
Step 5: (S)-Allantoin <=> Allantoate. (S)-Allantoin + H2O <=> Allantoate (R02425, EC 3.5.2.5). Catalysed by allantoinase: allB (ACKTSN_09390).
Step 6: Allantoate <=> Urea. Allantoate + H2O <=> (S)-Ureidoglycolate + Urea (R02422, EC 3.5.3.4). Catalysed by allantoicase: alc (ACKTSN_09385).

## Pyrimidine deoxyribonucleotide biosynthesis, UDP => dTTP (module M00938, complete in this genome)
Step 1: UDP <=> dUDP. Reaction R02018.
Step 2: dUDP <=> dUTP. ATP + dUDP <=> ADP + dUTP (R02331, EC 2.7.4.6). Catalysed by nucleoside-diphosphate kinase: ndk (ACKTSN_30955).
Step 3: dUTP <=> dUMP. dUTP + H2O <=> dUMP + Diphosphate (R02100, EC 3.6.1.23). Catalysed by dUTP diphosphatase: dut (ACKTSN_12640).
Step 4: dUMP <=> dTMP. 5,10-Methylenetetrahydrofolate + dUMP + NADPH + H+ <=> Tetrahydrofolate + dTMP + NADP+ (R06613, EC 2.1.1.148). Catalysed by thymidylate synthase (FAD): thyX (ACKTSN_13260).
Step 5: dTMP <=> dTDP. ATP + dTMP <=> ADP + dTDP (R02094, EC 2.7.4.9). Catalysed by dTMP kinase: tmk (ACKTSN_21110).
Step 6: dTDP <=> dTTP. ATP + dTDP <=> ADP + dTTP (R02093, EC 2.7.4.6). Catalysed by nucleoside-diphosphate kinase: ndk.

## UDP-MurNAc biosynthesis, Fru-6P => UDP-MurNAc (module M00995, complete in this genome)
Step 1: D-Fructose 6-phosphate <=> D-Glucosamine 6-phosphate. Reaction R00768.
Step 2: D-Glucosamine 6-phosphate <=> alpha-D-Glucosamine 1-phosphate. Reaction R02060.
Step 3: alpha-D-Glucosamine 1-phosphate <=> N-Acetyl-alpha-D-glucosamine 1-phosphate. Acetyl-CoA + alpha-D-Glucosamine 1-phosphate <=> CoA + N-Acetyl-alpha-D-glucosamine 1-phosphate (R05332, EC 2.3.1.157). Catalysed by bifunctional UDP-N-acetylglucosamine pyrophosphorylase / glucosamine-1-phosphate N-acetyltransferase: glmU (ACKTSN_27750).
Step 4: N-Acetyl-alpha-D-glucosamine 1-phosphate <=> UDP-N-acetyl-alpha-D-glucosamine. UTP + N-Acetyl-alpha-D-glucosamine 1-phosphate <=> Diphosphate + UDP-N-acetyl-alpha-D-glucosamine (R00416, EC 2.7.7.23). Catalysed by bifunctional UDP-N-acetylglucosamine pyrophosphorylase / glucosamine-1-phosphate N-acetyltransferase: glmU.
Step 5: UDP-N-acetyl-alpha-D-glucosamine <=> UDP-N-acetyl-3-(1-carboxyvinyl)-D-glucosamine. Phosphoenolpyruvate + UDP-N-acetyl-alpha-D-glucosamine <=> UDP-N-acetyl-3-(1-carboxyvinyl)-D-glucosamine + Orthophosphate (R00660, EC 2.5.1.7). Catalysed by UDP-N-acetylglucosamine 1-carboxyvinyltransferase: ACKTSN_11520, ACKTSN_20355, murA (ACKTSN_29135).
Step 6: UDP-N-acetyl-3-(1-carboxyvinyl)-D-glucosamine <=> UDP-N-acetylmuramate. UDP-N-acetylmuramate + NAD+ <=> UDP-N-acetyl-3-(1-carboxyvinyl)-D-glucosamine + NADH + H+ (R03191, EC 1.3.1.98). Catalysed by UDP-N-acetylmuramate dehydrogenase: ACKTSN_19270. Alternatively: UDP-N-acetylmuramate + NADP+ <=> UDP-N-acetyl-3-(1-carboxyvinyl)-D-glucosamine + NADPH + H+ (R03192, EC 1.3.1.98). Catalysed by UDP-N-acetylmuramate dehydrogenase: ACKTSN_19270.

## Ectoine biosynthesis, aspartate => ectoine (module M00033, complete in this genome)
Step 1: L-Aspartate <=> 4-Phospho-L-aspartate. Reaction R00480 (ACKTSN_21875), as in step 1 of module M00016.
Step 2: 4-Phospho-L-aspartate <=> L-Aspartate 4-semialdehyde. Reaction R02291 (ACKTSN_21870), as in step 2 of module M00016.
Step 3: L-Aspartate 4-semialdehyde <=> L-2,4-Diaminobutanoate. Reaction R06977.
Step 4: L-2,4-Diaminobutanoate <=> N(gamma)-Acetyldiaminobutyrate. L-2,4-Diaminobutanoate + Acetyl-CoA <=> N(gamma)-Acetyldiaminobutyrate + CoA (R06978, EC 2.3.1.178). Catalysed by L-2,4-diaminobutyric acid acetyltransferase: ectA (ACKTSN_35570).
Step 5: N(gamma)-Acetyldiaminobutyrate <=> Ectoine. N(gamma)-Acetyldiaminobutyrate <=> H2O + Ectoine (R06979, EC 4.2.1.108). Catalysed by L-ectoine synthase: ACKTSN_35560.

## Pentose phosphate pathway, non-oxidative phase, fructose-6P => ribose-5P (module M00007, complete in this genome)
Step 1: D-Fructose 6-phosphate + D-Glyceraldehyde 3-phosphate <=> D-Erythrose 4-phosphate + D-Xylulose 5-phosphate (R01067, EC 2.2.1.1). Catalysed by transketolase: ACKTSN_06335, tkt (ACKTSN_07210).
Step 2: D-Erythrose 4-phosphate + D-Fructose 6-phosphate <=> Sedoheptulose 7-phosphate + D-Glyceraldehyde 3-phosphate. Sedoheptulose 7-phosphate + D-Glyceraldehyde 3-phosphate <=> D-Erythrose 4-phosphate + D-Fructose 6-phosphate (R08575, EC 2.2.1.2). Catalysed by transaldolase: tal (ACKTSN_07215), tal (ACKTSN_35050).
Step 3: Sedoheptulose 7-phosphate + D-Glyceraldehyde 3-phosphate <=> D-Ribose 5-phosphate + D-Xylulose 5-phosphate (R01641, EC 2.2.1.1). Catalysed by transketolase: ACKTSN_06335, tkt.
Step 4: D-Xylulose 5-phosphate <=> D-Ribulose 5-phosphate. D-Ribulose 5-phosphate <=> D-Xylulose 5-phosphate (R01529, EC 5.1.3.1). Catalysed by ribulose-phosphate 3-epimerase: rpe (ACKTSN_38165).
Step 5: D-Ribulose 5-phosphate <=> D-Ribose 5-phosphate. Reaction R01056.

## Glycine cleavage system (module M00621, complete in this genome)
Step 1: Glycine + Lipoylprotein <=> [Protein]-S8-aminomethyldihydrolipoyllysine + CO2 (R03425, EC 1.4.4.2). Catalysed by glycine cleavage system P protein (glycine dehydrogenase): gcvP (ACKTSN_38655).
Step 2: [Protein]-S8-aminomethyldihydrolipoyllysine + Tetrahydrofolate <=> Dihydrolipoylprotein + 5,10-Methylenetetrahydrofolate + Ammonia (R04125, EC 2.1.2.10). Catalysed by glycine cleavage system T protein (aminomethyltransferase): gcvT (ACKTSN_14760).
Step 3: Dihydrolipoylprotein <=> Lipoylprotein. Dihydrolipoylprotein + NAD+ <=> Lipoylprotein + NADH + H+ (R03815, EC 1.8.1.4). Catalysed by dihydrolipoyl dehydrogenase: lpdA (ACKTSN_08665), lpdA (ACKTSN_33595).
Step 4: From the substrate of step 2: Glycine + Tetrahydrofolate <=> Ammonia + 5,10-Methylenetetrahydrofolate. Glycine + Tetrahydrofolate + NAD+ <=> 5,10-Methylenetetrahydrofolate + Ammonia + CO2 + NADH + H+ (R01221, EC 1.4.1.27). Catalysed by glycine cleavage system P protein (glycine dehydrogenase): gcvP; dihydrolipoyl dehydrogenase: lpdA; glycine cleavage system T protein (aminomethyltransferase): gcvT; glycine cleavage system H protein: gcvH (ACKTSN_14765).

## Leucine biosynthesis, 2-oxoisovalerate => 2-oxoisocaproate (module M00432, complete in this genome)
Step 1: 3-Methyl-2-oxobutanoic acid + Acetyl-CoA <=> alpha-Isopropylmalate. alpha-Isopropylmalate + CoA <=> Acetyl-CoA + 3-Methyl-2-oxobutanoic acid + H2O (R01213, EC 2.3.3.13). Catalysed by 2-isopropylmalate synthase: cimA (ACKTSN_14330), leuA (ACKTSN_31470).
Step 2: alpha-Isopropylmalate => (2R,3S)-3-Isopropylmalate. alpha-Isopropylmalate <=> 2-Isopropylmaleate + H2O (R03968, EC 4.2.1.33). Catalysed by 3-isopropylmalate/(R)-2-methylmalate dehydratase large subunit: leuC (ACKTSN_14160); 3-isopropylmalate/(R)-2-methylmalate dehydratase small subunit: leuD (ACKTSN_14155). Then: (2R,3S)-3-Isopropylmalate <=> 2-Isopropylmaleate + H2O (R04001, EC 4.2.1.33). Catalysed by 3-isopropylmalate/(R)-2-methylmalate dehydratase large subunit: leuC; 3-isopropylmalate/(R)-2-methylmalate dehydratase small subunit: leuD.
Step 3: (2R,3S)-3-Isopropylmalate <=> 4-Methyl-2-oxopentanoate. (2R,3S)-3-Isopropylmalate + NAD+ <=> (2S)-2-Isopropyl-3-oxosuccinate + NADH + H+ (R04426, EC 1.1.1.85). Catalysed by 3-isopropylmalate dehydrogenase: ACKTSN_14350. Then: 4-Methyl-2-oxopentanoate + CO2 <=> (2S)-2-Isopropyl-3-oxosuccinate (R01652). Non-enzymatic.

## Lipoic acid biosynthesis, plants and bacteria, octanoyl-ACP => dihydrolipoyl-E2/H (module M00881, complete in this genome)
Step 1: Octanoyl-[acp] <=> [Lipoyl-carrier protein E2]-N6-octanoyl-L-lysine. Octanoyl-[acp] + Lipoyl-carrier protein E2 <=> [Lipoyl-carrier protein E2]-N6-octanoyl-L-lysine + Acyl-carrier protein (R12427, EC 2.3.1.181). Catalysed by lipoyl(octanoyl) transferase: lipB (ACKTSN_12510), lipB (ACKTSN_33520).
